Aminobenzoate degradation in Gardnerella vaginalis JCP8108
Subsystem of 1261066.4 (emmamglass/bacterialvaginosis_interactions), a genome-scale metabolic model of Gardnerella vaginalis JCP8108. It holds 4 reactions and 5 genes.
The model file names no subsystems; reactions are grouped by the subsystem or pathway that their identifiers have in BiGG, VMH, KEGG or MetaCyc, so a group may be only a fragment of its pathway.
The model names genes by KEGG entries, such as lagg:B0E33_10030. These are probably homologs, not this organism's own genes.

1. Acylamide aminohydrolase, EC 3.5.1.4
   Benzamide + H2O -> Benzoate + NH3  (cytosol)
   Genes: lagg:B0E33_10030 or vei:Veis_0353

2. nitrosobenzene:NADP+ oxidoreductase, EC 1.7.1.-
   Nitrobenzol + NADPH + H+ <-> Nitrosobenzene + H2O + NADP  (cytosol)
   Genes: ag:AAK26512

3. hydroxylaminobenzene:NADP+ oxidoreductase, EC 1.7.1.-
   NADPH + H+ + Nitrosobenzene <-> N-Hydroxyarylamine + NADP  (cytosol)
   Genes: ag:AAK26512

4. vanillin:NAD oxidoreductase, EC 1.2.1.67
   Vanillin + H2O + NAD <-> Vanillate + NADH + 2 H+  (cytosol)
   Genes: phr:C6569_00880 or pstg:E8M01_18255

Genes: lagg:B0E33_10030, vei:Veis_0353, ag:AAK26512, phr:C6569_00880, pstg:E8M01_18255